ammonia assimilation cycle III in an organism or community that the file does not name
Subsystem of HB (cumbof/muODE), a genome-scale metabolic model of an organism or community that the file does not name. It holds 8 reactions and 9 genes.

1. L-Asparagine amidohydrolase, EC 3.5.1.38, 3.5.1.2
   H2O + L-Asparagine => NH3 + L-Aspartate  (cytosol)
   Genes: DS996842_1_276 or DS996844_1_86

2. L-Aspartate ammonia-lyase, EC 4.3.1.1
   L-Aspartate => NH3 + Fumarate  (cytosol)
   Genes: DS996839_1_83 or DS996842_1_276 or DS996844_1_86

3. D-Glutamine amidohydrolase, EC 3.5.1.38, 3.5.1.2
   H2O + D-Glutamine => NH3 + D-Glutamate  (cytosol)
   Genes: DS996842_1_276 or DS996844_1_86

4. glutamine synthetase, putative, EC 6.3.1.2
   ATP + NH3 + Undecaprenyl-diphospho-N-acetylmuramoyl-(N-acetylglucosamine)-L-alanyl-D-glutamyl-L-lysyl-D-alanyl-D-alanine => Phosphate + H+ + ADP + Undecaprenyl-diphospho-N-acetylmuramoyl-(N-acetylglucosamine)-L-alanyl-D-glutaminyl-L-lysyl-D-alanyl-D-alanine  (cytosol)
   Genes: DS996842_1_240 or DS996842_1_274 or DS996842_1_275

5. glutamine synthetase, putative, EC 6.3.1.2
   ATP + NH3 + Undecaprenyl-diphospho-N-acetylmuramoyl--N-acetylglucosamine-L-ala-D-glu-meso-2-6-diaminopimeloyl-D-ala-D-ala => Phosphate + H+ + ADP + Undecaprenyl-diphospho-N-acetylmuramoyl-(N-acetylglucosamine)-L-alanyl-D-glutaminyl-meso-2,6-diaminopimeloyl-D-alanyl-D-alanine  (cytosol)
   Genes: DS996842_1_240 or DS996842_1_274 or DS996842_1_275

6. L-Glutamate:NADP+ oxidoreductase (deaminating), EC 1.4.1.3, 1.4.1.4
   H2O + NADP + L-Glutamate <=> H+ + NADPH + 2-Oxoglutarate + NH3  (cytosol)
   Genes: (DS996842_1_277 and DS996842_1_278) or DS996837_1_83

7. L-Glutamate:ammonia ligase (ADP-forming), EC 6.3.1.2
   ATP + L-Glutamate + NH3 => Phosphate + H+ + ADP + L-Glutamine  (cytosol)
   Genes: DS996842_1_240 or DS996842_1_274 or DS996842_1_275

8. L-Glutamine amidohydrolase, EC 3.5.1.38, 3.5.1.2
   H2O + L-Glutamine => L-Glutamate + NH3  (cytosol)
   Genes: DS996842_1_276 or DS996844_1_86

Genes: DS996842_1_277, DS996842_1_278, DS996837_1_83, DS996842_1_240, DS996842_1_274, DS996842_1_275, DS996842_1_276, DS996844_1_86, DS996839_1_83